One subsystem of Lactobacillus taiwanensis strain 111z (Tjmoutinho/Lactobacillus), a genome-scale metabolic model of Lactobacillus taiwanensis: 5 reactions and 6 genes.
The model file names no subsystems; reactions are grouped by the subsystem or pathway that their identifiers have in BiGG, VMH, KEGG or MetaCyc, so a group may be only a fragment of its pathway.

1. dTTP:alpha-D-glucose-1-phosphate thymidylyltransferase, EC 2.7.7.24
   Glucose-1-phosphate + TTP <=> PPi + dTDPglucose  (cytosol)
   Genes: 508451_._16_._peg_._732

2. dTDPglucose 4,6-hydro-lyase, EC 4.2.1.46
   dTDPglucose => H2O + dTDP-4-oxo-6-deoxy-D-glucose  (cytosol)
   Genes: 508451_._16_._peg_._731

3. dTDP-4-dehydro-6-deoxy-D-glucose 3,5-epimerase, EC 5.1.3.13
   dTDP-4-oxo-6-deoxy-D-glucose <=> dTDP-4-oxo-L-rhamnose  (cytosol)
   Genes: 508451_._16_._peg_._733

4. dTDP-6-deoxy-L-mannose:NADP+ 4-oxidoreductase, EC 1.1.1.133
   NADP + dTDP-rhamnose <=> NADPH + H+ + dTDP-4-oxo-L-rhamnose  (cytosol)
   Genes: 508451_._16_._peg_._734 or 508451_._16_._peg_._734

5. ATP:streptomycin 6-phosphotransferase, EC 2.7.1.72
   ATP + Streptomycin <=> ADP + Streptomycin 6-phosphate  (cytosol)
   Genes: 508451_._16_._peg_._293 or 508451_._16_._peg_._294

Subsystem: Streptomycin biosynthesis